A KEGG organism pathway
Organism: Salmonella enterica subsp. enterica serovar Typhimurium U288 (Prokaryotes > Bacteria > Enterobacteria > Salmonella)
Derived from the reference map by orthology, which does not show that the pathway is active here.
Only part of this genome's gene assignments is listed here.

## Reactions
1-Hydroxymethylnaphthalene => 1-Naphthaldehyde. 1-Hydroxymethylnaphthalene + NAD+ <=> 1-Naphthaldehyde + NADH + H+ (R06917, EC 1.1.1.1). Catalysed by S-(hydroxymethyl)glutathione dehydrogenase / alcohol dehydrogenase: STU288_04480; acetaldehyde dehydrogenase / alcohol dehydrogenase: STU288_05120; alcohol dehydrogenase, propanol-preferring: STU288_04180.
(2-Naphthyl)methanol => 2-Naphthaldehyde. (2-Naphthyl)methanol + NAD+ <=> 2-Naphthaldehyde + NADH + H+ (R06927, EC 1.1.1.1). Catalysed by S-(hydroxymethyl)glutathione dehydrogenase / alcohol dehydrogenase: STU288_04480; acetaldehyde dehydrogenase / alcohol dehydrogenase: STU288_05120; alcohol dehydrogenase, propanol-preferring: STU288_04180.

The pathway described above: Naphthalene degradation - Salmonella enterica subsp. enterica serovar Typhimurium U288
KEGG pathway setu00626
Class: Metabolism > Xenobiotics biodegradation and metabolism
